One subsystem of bin30.mdl (vicru93/Community-scale-metabolic-modelling-in-AD), a genome-scale metabolic model of an organism or community that the file does not name: 4 reactions and 7 genes.
The model file names no subsystems; reactions are grouped by the subsystem or pathway that their identifiers have in BiGG, VMH, KEGG or MetaCyc, so a group may be only a fragment of its pathway.

1. NAD-dependent threonine 4-phosphate dehydrogenase, EC 1.1.1.262
   NAD + 4-(Phosphonooxy)-threonine ⇌ NADH + H+ + 2-Amino-3-oxo-4-phosphonooxybutyrate  (cytosol)
   Genes: bin30.fa_assembly.RAST.CDS.421_mRNA and bin30.fa_assembly.RAST.CDS.421

2. O-Phospho-4-hydroxy-L-threonine phospho-lyase (adding water), EC 4.2.3.1
   H2O + 4-(Phosphonooxy)-threonine → Phosphate + 4-Hydroxy-L-threonine  (cytosol)
   Genes: bin30.fa_assembly.RAST.CDS.2023_mRNA and bin30.fa_assembly.RAST.CDS.2023

3. Pyridoxal 5-phosphate synthase
   L-Glutamine + Glyceraldehyde3-phosphate + D-Ribulose5-phosphate → 3 H2O + Phosphate + Pyridoxal phosphate + L-Glutamate + H+  (cytosol)
   Genes: bin30.fa_assembly.RAST.CDS.1645 and bin30.fa_assembly.RAST.CDS.1645_mRNA

4. pyridoxal-5'-phosphate phosphohydrolase, EC 3.1.3.74
   H2O + Pyridoxal phosphate → Phosphate + Pyridoxal  (cytosol)
   Genes: bin30.fa_assembly.RAST.CDS.1070

Genes: bin30.fa_assembly.RAST.CDS.421_mRNA, bin30.fa_assembly.RAST.CDS.421, bin30.fa_assembly.RAST.CDS.1070, bin30.fa_assembly.RAST.CDS.2023_mRNA, bin30.fa_assembly.RAST.CDS.2023, bin30.fa_assembly.RAST.CDS.1645, bin30.fa_assembly.RAST.CDS.1645_mRNA

Subsystem: Vitamin B6 metabolism